Cardiolipin Biosynthesis CL(20:5(5Z,8Z,11Z,14Z,17Z)/16:1(9Z)/18:2(9Z,12Z)/18:4(6Z,9Z,12Z,15Z)) (SMP0316653)

Organism: Mus musculus
Category: Metabolite Pathway / Metabolic

Summary:
Cardiolipin (CL) is an important component of the inner mitochondrial membrane where it constitutes about 20% of the total lipid composition. It is essential for the optimal function of numerous enzymes that are involved in mitochondrial energy metabolism (Wikipedia). Cardiolipin biosynthesis occurs mainly in the mitochondria, but there also exists an alternative synthesis route for CDP-diacylglycerol that takes place in the endoplasmic reticulum. This second route may supplement this pathway. All membrane-localized enzymes are coloured dark green in the image. First, dihydroxyacetone phosphate (or glycerone phosphate) from glycolysis is used by the cytosolic enzyme glycerol-3-phosphate dehydrogenase [NAD(+)] to synthesize sn-glycerol 3-phosphate. Second, the mitochondrial outer membrane enzyme glycerol-3-phosphate acyltransferase esterifies an acyl-group to the sn-1 position of sn-glycerol 3-phosphate to form 1-acyl-sn-glycerol 3-phosphate (lysophosphatidic acid or LPA). Third, the enzyme 1-acyl-sn-glycerol-3-phosphate acyltransferase converts LPA into phosphatidic acid (PA or 1,2-diacyl-sn-glycerol 3-phosphate) by esterifying an acyl-group to the sn-2 position of the glycerol backbone. PA is then transferred to the inner mitochondrial membrane to continue cardiolipin synthesis. Fourth, magnesium-dependent phosphatidate cytidylyltransferase catalyzes the conversion of PA into CDP-diacylglycerol. Fifth, CDP-diacylglycerol--glycerol-3-phosphate 3-phosphatidyltransferase synthesizes phosphatidylglycerophosphate (PGP). Sixth, phosphatidylglycerophosphatase and protein-tyrosine phosphatase dephosphorylates PGP to form phosphatidylglycerol (PG). Last, cardiolipin synthase catalyzes the synthesis of cardiolipin by transferring a phosphatidyl group from a second CDP-diacylglycerol to PG. It requires a divalent metal cation cofactor.

Proteins:
Glycerol-3-phosphate dehydrogenase [NAD(+)], cytoplasmic (Gpd1, P13707); Glycerol-3-phosphate dehydrogenase [NAD(+)], cytoplasmic (Gpd1, Q5DTS5); 1-Acyl-sn-glycerol-3-phosphate acyltransferase epsilon (Agpat5, Q9D1E8); 1-acyl-sn-glycerol-3-phosphate acyltransferase epsilon (Agpat5, Q8CGN6); Phosphatidate cytidylyltransferase 2 (Cds2, Q99L43); Phosphatidate cytidylyltransferase 2 (Cds2, Q6NSU1); CDP-diacylglycerol--glycerol-3-phosphate 3-phosphatidyltransferase, mitochondrial (Pgs1, Q8BHF7); CDP-diacylglycerol--glycerol-3-phosphate 3-phosphatidyltransferase, mitochondrial (Pgs1, Q8R4R7); Phosphatidylglycerophosphatase and protein-tyrosine phosphatase 1 (Ptpmt1, Q66GT5); Phosphatidylglycerophosphatase and protein-tyrosine phosphatase 1 (Ptpmt1, Q9D622); Glycerol-3-phosphate acyltransferase; Cardiolipin synthase

Genes in the diagram:
Gpam, Crls1

Metabolites:
Coenzyme A; Cytidine monophosphate; Cytidine triphosphate; Dihydroxyacetone phosphate; Eicosapentaenoyl-CoA; Glycerol 3-phosphate; Hydrogen Ion; LysoPA(20:5(5Z,8Z,11Z,14Z,17Z)/0:0); NAD; NADH; PA(20:5(5Z,8Z,11Z,14Z,17Z)/16:1(9Z)); Palmitoleyl-CoA; PG(16:0/16:0); Phosphate; Pyrophosphate; Water

Reactions among these elements:
1. Dihydroxyacetone phosphate + NADH => Glycerol 3-phosphate + NAD; catalyst: Glycerol-3-phosphate dehydrogenase [NAD(+)], cytoplasmic (Gpd1)
2. Eicosapentaenoyl-CoA + Glycerol 3-phosphate => Coenzyme A + LysoPA(20:5(5Z,8Z,11Z,14Z,17Z)/0:0); catalyst: Glycerol-3-phosphate acyltransferase (Gpam)

References:
PMID 3027100, PMID 3755721, PMID 3015943, PMID 1721057, PMID 16682971, PMID 16141072